# Sulfur Metabolism (SMP0419455)

Organism: Bradyrhizobium elkanii USDA 76
Category: Metabolite Pathway / Metabolic
Propagated by homology from SMP0000939

## Description
The sulfur metabolism pathway starts in three possible ways. The first is the uptake of sulfate through an active transport reaction via a sulfate transport system containing an ATP-binding protein which hydrolyses ATP. Sulfate is converted by the sulfate adenylyltransferase enzymatic complex to adenosine phosphosulfate through the addition of adenine from a molecule of ATP, along with one phosphate group. Adenosine phosphosulfate is further converted to phoaphoadenosine phosphosulfate through an ATP hydrolysis and dehydrogenation reaction by the adenylyl-sulfate kinase. Phoaphoadenosine phosphosulfate is finally dehydrogenated and converted to sulfite by phosphoadenosine phosphosulfate reductase. This reaction requires magnesium, and adenosine 3',5'-diphosphate is the bi-product. A thioredoxin is also oxidized. Sulfite can also be produced from the dehydrogenation of cyanide along with the conversion of thiosulfate to thiocyanate by the thiosulfate sulfurtransferase enzymatic complex. Sulfite next undergoes a series of reactions that lead to the production of pyruvic acid, which is a precursor for pathways such as gluconeogenesis. The first reaction in this series is the conversion of sulfite to hydrogen sulfide through hygrogenation and the deoxygenation of sulfite to form a water molecule. The reaction is catalyzed by the sulfite reductase [NADPH] flavoprotein alpha and beta components. Siroheme, 4Fe-4S, flavin mononucleotide, and FAD function as cofactors or prosthetic groups. Hydrogen sulfide next undergoes dehydrogenation in a reversible reaction to form L-Cysteine and acetic acid, via the cysteine synthase complex and the coenzyme pyridoxal 5'-phosphate. L-Cysteine is dehydrogenated and converted to 2-aminoacrylic acid (a bronsted acid) and hydrogen sulfide(which may be reused) by a larger enzymatic complex composed of cysteine synthase A/B, protein malY, cystathionine-β-lyase, and tryptophanase, along with the coenzyme pyridoxal 5'-phosphate. 2-aminoacrylic acid isomerizes to 2-iminopropanoate, which along with a water molecule and a hydrogen ion is lastly converted to pyruvic acid and ammonium in a spontaneous fashion. The second possible initial starting point for sulfur metabolism is the import of taurine(an alternate sulfur source) into the cytoplasm via the taurine ABC transporter complex. Taurine, oxoglutaric acid, and oxygen are converted to sulfite by the alpha-ketoglutarate-dependent taurine dioxygenase. Carbon dioxide, succinic acid, and aminoacetaldehyde are bi-products of this reaction. Sulfite next enters pyruvic acid synthesis as already described. The third variant of sulfur metabolism starts with the import of an alkyl sulfate into the cytoplasm via an aliphatic sulfonate ABC transporter complex which hydrolyses ATP. The alkyl sulfate is dehydrogenated and along with oxygen is converted to sulfite and an aldehyde by the FMNH2-dependent alkanesulfonate monooxygenase enzyme. Water and flavin mononucleotide(which is used in a subsequent reaction as a prosthetic group) are also produced. Sulfite is next converted to pyruvic acid by the process already described.